One subsystem of acIB2_SEED_model (celawson87/reverseEcology), a genome-scale metabolic model of an organism or community that the file does not name: 9 reactions and 10 genes.
The model file names no subsystems; reactions are grouped by the subsystem or pathway that their identifiers have in BiGG, VMH, KEGG or MetaCyc, so a group may be only a fragment of its pathway.

1. L-arogenate:NAD+ oxidoreductase, EC 1.3.1.79
   Pretyrosine + NAD -> CO2 + NADH + L-Tyrosine  (cytosol_0)
   Genes: acIB2-FNE-F8_CDS_3707

2. Chorismate pyruvate-lyase (amino-accepting), EC 4.1.3.27
   NH3 + Chorismate -> H+ + Pyruvate + H2O + Anthranilate  (cytosol_0)
   Genes: (acIB2-FNE-F8_CDS_3565 or acIB2-FNE-F8_CDS_2682) and acIB2-FNE-F8_CDS_3630

3. N-(5-Phospho-D-ribosyl)anthranilate:pyrophosphate, EC 2.4.2.18
   Anthranilate + PRPP -> N-5-phosphoribosyl-anthranilate + PPi  (cytosol_0)
   Genes: acIB2-FNE-F8_CDS_1252

4. L-arogenate:NAD+ oxidoreductase, EC 1.3.1.79
   NADP + Pretyrosine -> CO2 + L-Tyrosine + NADPH  (cytosol_0)
   Genes: acIB2-FNE-F8_CDS_3707

5. Phosphoenolpyruvate:3-phosphoshikimate, EC 2.5.1.19
   3-phosphoshikimate + Phosphoenolpyruvate <-> 5-O--1-Carboxyvinyl-3-phosphoshikimate + H+ + Phosphate  (cytosol_0)
   Genes: acIB2-FNE-F8_CDS_3222

6. Chorismate pyruvate-lyase (amino-accepting), EC 4.1.3.27
   L-Glutamine + Chorismate -> H+ + Pyruvate + L-Glutamate + Anthranilate  (cytosol_0)
   Genes: (acIB2-FNE-F8_CDS_3565 or acIB2-FNE-F8_CDS_2682) and acIB2-FNE-F8_CDS_3630

7. Chorismate pyruvatemutase, EC 5.4.99.5
   Chorismate -> Prephenate  (cytosol_0)
   Genes: acIB2-FNE-F8_CDS_3706

8. Prephenate hydro-lyase (decarboxylating), EC 4.2.1.91
   Prephenate + H+ -> H2O + CO2 + Phenylpyruvate  (cytosol_0)
   Genes: acIB2-FNE-F8_CDS_2685 or acIB2-FNE-F8_CDS_3569

9. Shikimate:NADP+ 5-oxidoreductase, EC 1.1.1.25
   NADP + Shikimate <-> H+ + 3-Dehydroshikimate + NADPH  (cytosol_0)
   Genes: acIB2-FNE-F8_CDS_2614

Subsystem: Phenylalanine, tyrosine and tryptophan biosynthesis